Porphyrin and chlorophyll metabolism in Pseudomonas putida KT2440
Subsystem of iJN1463_JS (janisshin/putidaBMCA), a genome-scale metabolic model of Pseudomonas putida KT2440. It holds 6 reactions and 6 genes.
The model file names no subsystems; reactions are grouped by the subsystem or pathway that their identifiers have in BiGG, VMH, KEGG or MetaCyc, so a group may be only a fragment of its pathway.

1. Cob(I)yrinic acid a,c-diamide adenosyltransferase, EC 2.5.1.17
   ATP + Cob(I)yrinate a,c diamide + H+ → Adenosyl cobyrinate diamide + Inorganic triphosphate  (cytosol)
   Genes: cobO

2. Precorrin-3B C17-methyltransferase, EC 2.1.1.131
   S-Adenosyl-L-methionine + Precorrin 3B → S-Adenosyl-L-homocysteine + 3 H+ + Precorrin 4  (cytosol)
   Genes: cobJ

3. Precorrin-4 C11-methyltransferase, EC 2.1.1.133
   S-Adenosyl-L-methionine + Precorrin 4 → S-Adenosyl-L-homocysteine + H+ + Precorrin 5  (cytosol)
   Genes: cobM

4. Precorrin-2 C20-methyltransferase, EC 2.1.1.130
   S-Adenosyl-L-methionine + Dihydrosirohydrochlorin → S-Adenosyl-L-homocysteine + H+ + Precorrin 3 A  (cytosol)
   Genes: cobI

5. Precorrin-6A reductase, EC 1.3.1.54
   H+ + NADPH + Precorrin 6A → NADP+ + Precorrin 6B  (cytosol)
   Genes: cobK

6. Precorrin-6Y C5,15-methyltransferase (decarboxylating), EC 2.1.1.132
   2 S-Adenosyl-L-methionine + Precorrin 6B → 2 S-Adenosyl-L-homocysteine + CO2 + 2 H+ + Precorrin 8  (cytosol)
   Genes: cobL